Glycerophospholipid metabolism in Escherichia coli O104 H4 str GOS2 (part 2 of 2)
Subsystem of AGORA2 Escherichia coli O104 H4 str GOS2, a genome-scale metabolic model of Escherichia coli O104 H4 str GOS2, version 2.01. It holds 205 reactions and 75 genes.

reaction | equation | compartment | EC | gene rule | PMID
PSDAI17: anteisoheptadecanoyl-phosphatidylserine decarboxylase | H+ + Phosphatidylserine (14-methyl-hexadecanoyl, anteiso-C17) => CO2 + Phosphatidylethanolamine (14-methyl-hexadecanoyl, anteiso-C17) | cytosol | 4.1.1.65 | IQC_RS0112730 | -
G3PATI14: isotetradecanoyl-glycerol-3-phosphate O-acyltransferase | Glycerol 3-phosphate + H+ + fa1coa,Iso-C14:0 CoA Isotetradecanoyl-CoA => 1-isotetradecanoyl-sn-glycerol 3-phosphate (12-methyl-tridecanoyl, iso-C14) + CoA | cytosol | 2.3.1.15 | (IQC_RS0100270 or WP_001272796.1) or (IQC_RS0109095 and IQC_RS0119220) | -
ACOAAGPATI14: isotetradecanoyl-1-acylglycerol-3-phosphate O-acyltransferase | 1-isotetradecanoyl-sn-glycerol 3-phosphate (12-methyl-tridecanoyl, iso-C14) + fa1coa,Iso-C14:0 CoA Isotetradecanoyl-CoA => CoA + H+ + 1,2-diisotetradecanoyl-sn-glycerol 3-phosphate (12-methyl-tridecanoyl, iso-C14) | cytosol | 2.3.1.51 | IQC_RS0101505 or WP_000965703.1 | -
DASYNI14: isotetradecanoyl-phosphatidate cytidylyltransferase | CTP + H+ + 1,2-diisotetradecanoyl-sn-glycerol 3-phosphate (12-methyl-tridecanoyl, iso-C14) => CDP-1,2-diisotetradecanoylglycerol (12-methyl-tridecanoyl, iso-C14) + Diphosphate | cytosol | 2.7.7.41 | IQC_RS0103285 or WP_000922446.1 or IQC_RS0125815 | -
PGSAI14: isotetradecanoyl-CDPdiacylglycerolsn-glycerol-3-phosphate 3-phosphatidyltransferase | CDP-1,2-diisotetradecanoylglycerol (12-methyl-tridecanoyl, iso-C14) + Glycerol 3-phosphate => CMP + H+ + Phosphatidylglycerophosphate (12-methyltridecanoyl, iso-C14) | cytosol | 2.7.8.5 | IQC_RS0114050 or WP_001160187.1 or IQC_RS0125820 | -
PGPPI14: isotetradecanoyl-Phosphatidylglycerophosphate phosphohydrolase | H2O + Phosphatidylglycerophosphate (12-methyltridecanoyl, iso-C14) => Phosphatidylglycerol (12-methyltridecanoyl, iso-C14) + phosphate | cytosol | 3.1.3.27 | (IQC_RS0111550 or WP_000154044.1) or IQC_RS0114670 | -
PSSAI14: isotetradecanoyl-CDPdiacylglycerol-serine O-phosphatidyltransferase | CDP-1,2-diisotetradecanoylglycerol (12-methyl-tridecanoyl, iso-C14) + L-serine => CMP + H+ + Phosphatidylserine (12-methyl-tridecanoyl, iso-C14) | cytosol | 2.7.8.8 | IQC_RS0117180 | -
PSDI14: isotetradecanoyl-phosphatidylserine decarboxylase | H+ + Phosphatidylserine (12-methyl-tridecanoyl, iso-C14) => CO2 + Phosphatidylethanolamine (12-methyl-tridecanoyl, iso-C14) | cytosol | 4.1.1.65 | IQC_RS0112730 | -
G3PATI15: isopentadecanoyl-glycerol-3-phosphate O-acyltransferase | Glycerol 3-phosphate + H+ + fa3coa,Iso-C15:0 CoA Isopentadecanoyl-CoA => 1-isopentadecanoyl-sn-glycerol 3-phosphate (13-methyl-tetradecanoyl, iso-C15) + CoA | cytosol | 2.3.1.15 | (IQC_RS0100270 or WP_001272796.1) or (IQC_RS0119220 and IQC_RS0109095) | -
ACOAAGPATI15: isopentadecanoyl-1-acylglycerol-3-phosphate O-acyltransferase | 1-isopentadecanoyl-sn-glycerol 3-phosphate (13-methyl-tetradecanoyl, iso-C15) + fa3coa,Iso-C15:0 CoA Isopentadecanoyl-CoA => CoA + H+ + 1,2-diisopentadecanoyl-sn-glycerol 3-phosphate (13-methyl-tetradecanoyl, iso-C15) | cytosol | 2.3.1.51 | IQC_RS0101505 or WP_000965703.1 | -
DASYNI15: isopentadecanoyl-phosphatidate cytidylyltransferase | CTP + H+ + 1,2-diisopentadecanoyl-sn-glycerol 3-phosphate (13-methyl-tetradecanoyl, iso-C15) => CDP-1,2-diisopentadecanoylglycerol (13-methyl-tetradecanoyl, iso-C15) + Diphosphate | cytosol | 2.7.7.41 | IQC_RS0125815 or WP_000922446.1 or IQC_RS0103285 | -
PGSAI15: isopentadecanoyl-CDPdiacylglycerolsn-glycerol-3-phosphate 3-phosphatidyltransferase | CDP-1,2-diisopentadecanoylglycerol (13-methyl-tetradecanoyl, iso-C15) + Glycerol 3-phosphate => CMP + H+ + Phosphatidylglycerophosphate (13-methyltetradecanoyl, iso-C15) | cytosol | 2.7.8.5 | WP_001160187.1 or IQC_RS0114050 or IQC_RS0125820 | -
PGPPI15: isopentadecanoyl-Phosphatidylglycerophosphate phosphohydrolase | H2O + Phosphatidylglycerophosphate (13-methyltetradecanoyl, iso-C15) => Phosphatidylglycerol (13-methyltetradecanoyl, iso-C15) + phosphate | cytosol | 3.1.3.27 | (WP_000154044.1 or IQC_RS0111550) or IQC_RS0114670 | -
PSSAI15: isopentadecanoyl-CDPdiacylglycerol-serine O-phosphatidyltransferase | CDP-1,2-diisopentadecanoylglycerol (13-methyl-tetradecanoyl, iso-C15) + L-serine => CMP + H+ + Phosphatidylserine (13-methyl-tetradecanoyl, iso-C15) | cytosol | 2.7.8.8 | IQC_RS0117180 | -
PSDI15: isopentadecanoyl-phosphatidylserine decarboxylase | H+ + Phosphatidylserine (13-methyl-tetradecanoyl, iso-C15) => CO2 + Phosphatidylethanolamine (13-methyl-tetradecanoyl, iso-C15) | cytosol | 4.1.1.65 | IQC_RS0112730 | -
G3PATI16: isohexadecanoyl-glycerol-3-phosphate O-acyltransferase | Glycerol 3-phosphate + H+ + fa6coa,Iso-C16:0 CoA Isohexadecanoyl-CoA => 1-isohexadecanoyl-sn-glycerol 3-phosphate (14-methyl-pentadecanoyl, iso-C16) + CoA | cytosol | 2.3.1.15 | (IQC_RS0100270 or WP_001272796.1) or (IQC_RS0109095 and IQC_RS0119220) | -
ACOAAGPATI16: isohexadecanoyl-1-acylglycerol-3-phosphate O-acyltransferase | 1-isohexadecanoyl-sn-glycerol 3-phosphate (14-methyl-pentadecanoyl, iso-C16) + fa6coa,Iso-C16:0 CoA Isohexadecanoyl-CoA => CoA + H+ + 1,2-diisohexadecanoyl-sn-glycerol 3-phosphate (14-methyl-pentadecanoyl, iso-C16) | cytosol | 2.3.1.51 | WP_000965703.1 or IQC_RS0101505 | -
DASYNI16: isohexadecanoyl-phosphatidate cytidylyltransferase | CTP + H+ + 1,2-diisohexadecanoyl-sn-glycerol 3-phosphate (14-methyl-pentadecanoyl, iso-C16) => CDP-1,2-diisohexadecanoylglycerol (14-methyl-pentadecanoyl, iso-C16) + Diphosphate | cytosol | 2.7.7.41 | IQC_RS0125815 or IQC_RS0103285 or WP_000922446.1 | -
PGSAI16: isohexadecanoyl-CDPdiacylglycerolsn-glycerol-3-phosphate 3-phosphatidyltransferase | CDP-1,2-diisohexadecanoylglycerol (14-methyl-pentadecanoyl, iso-C16) + Glycerol 3-phosphate => CMP + H+ + Phosphatidylglycerophosphate (14-methylpentadecanoyl, iso-C16) | cytosol | 2.7.8.5 | IQC_RS0125820 or IQC_RS0114050 or WP_001160187.1 | -
PGPPI16: isohexadecanoyl-Phosphatidylglycerophosphate phosphohydrolase | H2O + Phosphatidylglycerophosphate (14-methylpentadecanoyl, iso-C16) => Phosphatidylglycerol (14-methylpentadecanoyl, iso-C16) + phosphate | cytosol | 3.1.3.27 | (IQC_RS0111550 or WP_000154044.1) or IQC_RS0114670 | -
PSSAI16: isohexadecanoyl-CDPdiacylglycerol-serine O-phosphatidyltransferase | CDP-1,2-diisohexadecanoylglycerol (14-methyl-pentadecanoyl, iso-C16) + L-serine => CMP + H+ + Phosphatidylserine (14-methyl-pentadecanoyl, iso-C16) | cytosol | 2.7.8.8 | IQC_RS0117180 | -
PSDI16: isohexadecanoyl-phosphatidylserine decarboxylase | H+ + Phosphatidylserine (14-methyl-pentadecanoyl, iso-C16) => CO2 + Phosphatidylethanolamine (14-methyl-pentadecanoyl, iso-C16) | cytosol | 4.1.1.65 | IQC_RS0112730 | -
G3PATI17: isoheptadecanoyl-glycerol-3-phosphate O-acyltransferase | Glycerol 3-phosphate + fa11coa, Iso-C17:0 CoA Isoheptadecanoyl-CoA => 1-isoheptadecanoyl-sn-glycerol 3-phosphate (15-methyl-hexadecanoyl, iso-C17) + CoA | cytosol | 2.3.1.15 | (WP_001272796.1 or IQC_RS0100270) or (IQC_RS0109095 and IQC_RS0119220) | -
ACOAAGPATI17: isoheptadecanoyl-1-acylglycerol-3-phosphate O-acyltransferase | 1-isoheptadecanoyl-sn-glycerol 3-phosphate (15-methyl-hexadecanoyl, iso-C17) + fa11coa, Iso-C17:0 CoA Isoheptadecanoyl-CoA => CoA + 1,2-diisoheptadecanoyl-sn-glycerol 3-phosphate (15-methyl-hexadecanoyl, iso-C17) | cytosol | 2.3.1.51 | WP_000965703.1 or IQC_RS0101505 | -
DASYNI17: isoheptadecanoyl-phosphatidate cytidylyltransferase | CTP + H+ + 1,2-diisoheptadecanoyl-sn-glycerol 3-phosphate (15-methyl-hexadecanoyl, iso-C17) => CDP-1,2-diisoheptadecanoylglycerol (15-methyl-hexadecanoyl, iso-C17) + Diphosphate | cytosol | 2.7.7.41 | IQC_RS0125815 or IQC_RS0103285 or WP_000922446.1 | -
PGSAI17: isoheptadecanoyl-CDPdiacylglycerolsn-glycerol-3-phosphate 3-phosphatidyltransferase | CDP-1,2-diisoheptadecanoylglycerol (15-methyl-hexadecanoyl, iso-C17) + Glycerol 3-phosphate => CMP + H+ + Phosphatidylglycerophosphate (15-methyl-hexadecanoyl, iso-C17) | cytosol | 2.7.8.5 | IQC_RS0125820 or IQC_RS0114050 or WP_001160187.1 | -
PGPPI17: isoheptadecanoyl-Phosphatidylglycerophosphate phosphohydrolase | H2O + Phosphatidylglycerophosphate (15-methyl-hexadecanoyl, iso-C17) => Phosphatidylglycerol (15-methyl-hexadecanoyl, iso-C17) + phosphate | cytosol | 3.1.3.27 | (WP_000154044.1 or IQC_RS0111550) or IQC_RS0114670 | -
PSSAI17: isoheptadecanoyl-CDPdiacylglycerol-serine O-phosphatidyltransferase | CDP-1,2-diisoheptadecanoylglycerol (15-methyl-hexadecanoyl, iso-C17) + L-serine => CMP + H+ + Phosphatidylserine (15-methyl-hexadecanoyl, iso-C17) | cytosol | 2.7.8.8 | IQC_RS0117180 | -
PSDI17: isoheptadecanoyl-phosphatidylserine decarboxylase | H+ + Phosphatidylserine (15-methyl-hexadecanoyl, iso-C17) => CO2 + Phosphatidylethanolamine (15-methyl-hexadecanoyl, iso-C17) | cytosol | 4.1.1.65 | IQC_RS0112730 | -
G3PD1: Glycerol-3-Phosphate Dehydrogenase (NAD) | Glycerol 3-phosphate + NAD+ <=> Dihydroxyacetone phosphate + H+ + NADH | cytosol | 1.1.1.94 | IQC_RS0112185 or IQC_RS0112185 | -
ALKP: Alkaline Phosphatase | Dihydroxyacetone phosphate + H2O => glycerone + phosphate | cytosol | 3.1.3.1 | WP_001351506.1 or IQC_RS0111380 | -
GPOAT: Acyl-CoA:glycerone-phosphate O-acyltransferase | Acyl coenzyme A + Dihydroxyacetone phosphate <=> 1-acylglycerone 3-phosphate(2-) + CoA + H+ | cytosol | - | IQC_RS0100450 or WP_001122789.1 | -
G3PD2: glycerol-3-phosphate dehydrogenase (NADP) | Glycerol 3-phosphate + NADP+ => Dihydroxyacetone phosphate + H+ + NADPH | cytosol | 1.1.1.94 | IQC_RS0112185 or IQC_RS0112185 | -
G3PD5: glycerol-3-phosphate dehydrogenase (ubiquinone-8) | Glycerol 3-phosphate + Ubiquinone-8 => Dihydroxyacetone phosphate + Ubiquinol-8 | cytosol | 1.1.99.5 | WP_000448139.1 | -
G3PD6: glycerol-3-phosphate dehydrogenase (menaquinone-8) | Glycerol 3-phosphate + Menaquinone 8 => Dihydroxyacetone phosphate + Menaquinol 8 | cytosol | 1.1.99.5 | IQC_RS0109985 or ((WP_000857257.1 or IQC_RS0107070) and (IQC_RS0107065 or WP_001209921.1)) | -
G3PD7: glycerol-3-phosphate dehydrogenase (demethylmenaquinone-8) | 2-Demethylmenaquinone 8 + Glycerol 3-phosphate => 2-Demethylmenaquinol 8 + Dihydroxyacetone phosphate | cytosol | 1.1.99.5 | IQC_RS0109985 or ((IQC_RS0107070 or WP_000857257.1) and (IQC_RS0107065 or WP_001209921.1)) | -
G3PD8i: glycerol 3 phosphate dehydrogenase FAD irreversible | FAD + Glycerol 3-phosphate => Dihydroxyacetone phosphate + FADH2 | cytosol | - | (IQC_RS0107065 or WP_001209921.1) or IQC_RS0109985 or (WP_000857257.1 or IQC_RS0107070) or WP_000448139.1 | -
r0245: Glycerol:NADP+ Oxidoreductase | Glycerol + NADP+ <=> D-Glyceraldehyde + H+ + NADPH | cytosol | 1.1.1.72 | WP_001058807.1 | -
PSSA140: Phosphatidylserine syntase (n-C14:0) | CDP-1,2-ditetradecanoylglycerol + L-serine => CMP + H+ + phosphatidylserine (ditetradecanoyl, n-C14:0) | cytosol | 2.7.8.8 | IQC_RS0117180 | -
PSD140: Phosphatidylserine decarboxylase (n-C14:0) | H+ + phosphatidylserine (ditetradecanoyl, n-C14:0) => CO2 + phosphatidylethanolamine (ditetradecanoyl, n-C14:0) | cytosol | 4.1.1.65 | IQC_RS0112730 | -
ALAAH: N-Acyl-L-amino-acid amidohydrolase | N-Acyl-L-amino acid + H2O <=> R total + H+ + L-2-Amino acid | cytosol | - | WP_001277801.1 | -
CHCOAL: 6-carboxyhexanoate-CoA ligase | ATP + CoA + Pimelate => AMP + Pimeloyl-CoA + Diphosphate | cytosol | 6.2.1.14 | - | -
DAGK120: diacylglycerol kinase (n-C12:0) | 1,2-Diacyl-sn-glycerol (didodecanoyl, n-C12:0) + ATP => ADP + H+ + 1,2-didodecanoyl-sn-glycerol 3-phosphate | cytosol | 2.7.1.107 | WP_000002907.1 or IQC_RS0100265 | -
DAGK140: diacylglycerol kinase (n-C14:0) | 1,2-Diacyl-sn-glycerol (ditetradecanoyl, n-C14:0) + ATP => ADP + H+ + 1,2-ditetradecanoyl-sn-glycerol 3-phosphate | cytosol | 2.7.1.107 | WP_000002907.1 or IQC_RS0100265 | -
DAGK141: diacylglycerol kinase (n-C14:1) | 1,2-Diacyl-sn-glycerol (ditetradec-7-enoyl, n-C14:1) + ATP => ADP + H+ + 1,2-ditetradec-7-enoyl-sn-glycerol 3-phosphate | cytosol | 2.7.1.107 | WP_000002907.1 or IQC_RS0100265 | -
DAGK160: diacylglycerol kinase (n-C16:0) | 1,2-Diacyl-sn-glycerol (dihexadecanoyl, n-C16:0) + ATP => ADP + H+ + 1,2-dihexadecanoyl-sn-glycerol 3-phosphate | cytosol | 2.7.1.107 | WP_000002907.1 or IQC_RS0100265 | -
DAGK161: diacylglycerol kinase (n-C16:1) | 1,2-Diacyl-sn-glycerol (dihexadec-9-enoyl, n-C16:1) + ATP => ADP + H+ + 1,2-dihexadec-9-enoyl-sn-glycerol 3-phosphate | cytosol | 2.7.1.107 | WP_000002907.1 or IQC_RS0100265 | -
DAGK180: diacylglycerol kinase (n-C18:0) | 1,2-Diacyl-sn-glycerol (dioctadecanoyl, n-C18:0) + ATP => ADP + H+ + 1,2-dioctadecanoyl-sn-glycerol 3-phosphate | cytosol | 2.7.1.107 | IQC_RS0100265 or WP_000002907.1 | -
DAGK181: diacylglycerol kinase (n-C18:1) | 1,2-Diacyl-sn-glycerol (dioctadec-11-enoyl, n-C18:1) + ATP => ADP + H+ + 1,2-dioctadec-11-enoyl-sn-glycerol 3-phosphate | cytosol | 2.7.1.107 | IQC_RS0100265 or WP_000002907.1 | -
EPCTX: Ethanolamine-Phosphate Cytidylyltransferase | (2-Aminoethyl)phosphonate + CTP + H+ => CMP-2-aminoethylphosphonate + Diphosphate | cytosol | 2.7.7.14 | IQC_RS0113275 | -
GPDDA1: Glycerophosphodiester Phosphodiesterase (Glycerophosphocholine) | sn-Glycero-3-phosphocholine + H2O => Choline + Glycerol 3-phosphate + H+ | cytosol | 3.1.4.2, 3.1.4.46 | (WP_000779084.1 or IQC_RS0110100 or WP_000073609.1) or IQC_RS0107080 | -
CHOLDH: Choline dehydrogenase (NADP) | Choline + NADP+ <=> betaine aldehyde + H+ + NADPH | cytosol | - | WP_000737352.1 or IQC_RS0113580 or WP_001386983.1 or IQC_RS0101865 or IQC_RS0108040 or IQC_RS0105060 or WP_000061766.1 or IQC_RS0125670 or IQC_RS1000000130730 or IQC_RS0121930 | -
HMR_0634: Phosphatidylcholine:Sterol O-Acyltransferase | cholesterol + Phosphatidylcholine => lysophosphatidylcholine + cholesterol ester | cytosol | 2.3.1.43 | WP_000118840.1 or IQC_RS0102230 or WP_000524972.1 | -
LPCHOL23AM: Lysolecithin 2,3-acylmutase | 2-Acyl-Sn-Glycero-3-Phosphocholine <=> lysophosphatidylcholine | cytosol | - | WP_000071141.1 or IQC_RS0115830 | -
IAHDGK: anteisoheptadecanoyl-Diacylglycerol kinase | 1,2-Dianteisoheptadecanoyl-sn-glycerol + ATP => ADP + H+ + 1,2-dianteisoheptadecanoyl-sn-glycerol 3-phosphate (14-methyl-hexadecanoyl, anteiso-C17) | cytosol | 2.7.1.107 | IQC_RS0100265 or WP_000002907.1 | -
IAPDGK: anteisopentadecanoyl-Diacylglycerol kinase | 1,2-Dianteisopentadecanoyl-sn-glycerol + ATP => ADP + H+ + 1,2-dianteisopentadecanoyl-sn-glycerol 3-phosphate (12-methyl-tetradecanoyl, anteiso-C15) | cytosol | 2.7.1.107 | IQC_RS0100265 or WP_000002907.1 | -
IHDGK: isoheptadecanoyl-Diacylglycerol kinase | 1,2-Diisoheptadecanoyl-sn-glycerol + ATP => ADP + H+ + 1,2-diisoheptadecanoyl-sn-glycerol 3-phosphate (15-methyl-hexadecanoyl, iso-C17) | cytosol | 2.7.1.107 | IQC_RS0100265 or WP_000002907.1 | -
IHXDGK: isohexadecanoyl-Diacylglycerol kinase | 1,2-Diisohexadecanoyl-sn-glycerol + ATP => ADP + H+ + 1,2-diisohexadecanoyl-sn-glycerol 3-phosphate (14-methyl-pentadecanoyl, iso-C16) | cytosol | 2.7.1.107 | WP_000002907.1 or IQC_RS0100265 | -
IPDGK: isopentadecanoyl-Diacylglycerol kinase | 1,2-Diisopentadecanoyl-sn-glycerol + ATP => ADP + H+ + 1,2-diisopentadecanoyl-sn-glycerol 3-phosphate (13-methyl-tetradecanoyl, iso-C15) | cytosol | 2.7.1.107 | WP_000002907.1 or IQC_RS0100265 | -
ITDGK: isotetradecanoyl-Diacylglycerol kinase | 1,2-Diisotetradecanoyl-sn-glycerol + ATP => ADP + H+ + 1,2-diisotetradecanoyl-sn-glycerol 3-phosphate (12-methyl-tridecanoyl, iso-C14) | cytosol | 2.7.1.107 | WP_000002907.1 or IQC_RS0100265 | -
LPLIPAL1E120: Lysophospholipase L1 (2-acylglycerophosphoethanolamine, n-C12:0) | 1-Acyl-sn-glycero-3-phosphoethanolamine (n-C12:0) + H2O => laurate + sn-Glycero-3-phosphoethanolamine + H+ | cytosol | 3.1.1.5 | IQC_RS0100590 or WP_000487654.1 | -
GPDDA2: Glycerophosphodiester phosphodiesterase (Glycerophosphoethanolamine) | sn-Glycero-3-phosphoethanolamine + H2O => Ethanolamine + Glycerol 3-phosphate + H+ | cytosol | 3.1.4.46 | (WP_000779084.1 or WP_000073609.1 or IQC_RS0110100) or IQC_RS0107080 | -
LPLIPAL1E140: Lysophospholipase L1 (2-acylglycerophosphoethanolamine, n-C14:0) | 1-Acyl-sn-glycero-3-phosphoethanolamine (n-C14:0) + H2O => sn-Glycero-3-phosphoethanolamine + H+ + tetradecanoate (n-C14:0) | cytosol | 3.1.1.5 | WP_000487654.1 or IQC_RS0100590 | -
LPLIPAL1E141: Lysophospholipase L1 (2-acylglycerophosphoethanolamine, n-C14:1) | 1-Acyl-sn-glycero-3-phosphoethanolamine (n-C14:1) + H2O => sn-Glycero-3-phosphoethanolamine + H+ + tetradecenoate (n-C14:1) | cytosol | 3.1.1.5 | WP_000487654.1 or IQC_RS0100590 | -
LPLIPAL1E160: Lysophospholipase L1 (2-acylglycerophosphoethanolamine, n-C16:0) | 1-Acyl-sn-glycero-3-phosphoethanolamine (n-C16:0) + H2O => sn-Glycero-3-phosphoethanolamine + H+ + Hexadecanoate (n-C16:0) | cytosol | 3.1.1.5 | WP_000487654.1 or IQC_RS0100590 | -
LPLIPAL1E161: Lysophospholipase L1 (2-acylglycerophosphoethanolamine, n-C16:1) | 1-Acyl-sn-glycero-3-phosphoethanolamine (n-C16:1) + H2O => sn-Glycero-3-phosphoethanolamine + H+ + Hexadecenoate (n-C16:1) | cytosol | 3.1.1.5 | IQC_RS0100590 or WP_000487654.1 | -
LPLIPAL1E180: Lysophospholipase L1 (2-acylglycerophosphoethanolamine, n-C18:0) | 1-Acyl-sn-glycero-3-phosphoethanolamine (n-C18:0) + H2O => sn-Glycero-3-phosphoethanolamine + H+ + octadecanoate (n-C18:0) | cytosol | 3.1.1.5 | WP_000487654.1 or IQC_RS0100590 | -
LPLIPAL1E181: Lysophospholipase L1 (2-acylglycerophosphoethanolamine, n-C18:1) | 1-Acyl-sn-glycero-3-phosphoethanolamine (n-C18:1) + H2O => sn-Glycero-3-phosphoethanolamine + H+ + octadecenoate (n-C18:1) | cytosol | 3.1.1.5 | WP_000487654.1 or IQC_RS0100590 | -
LPLIPAL1G120: Lysophospholipase L1 (2-acylglycerophosphoglycerol, n-C12:0) | 1-Acyl-sn-glycero-3-phosphoglycerol (n-C12:0) + H2O => laurate + Glycerophosphoglycerol + H+ | cytosol | 3.1.1.5 | WP_000487654.1 or IQC_RS0100590 | -
GPDDA4: Glycerophosphodiester phosphodiesterase (Glycerophosphoglycerol) | Glycerophosphoglycerol + H2O => Glycerol 3-phosphate + Glycerol + H+ | cytosol | 3.1.4.46 | (WP_000073609.1 or IQC_RS0110100 or WP_000779084.1) or IQC_RS0107080 | -
LPLIPAL1G140: Lysophospholipase L1 (2-acylglycerophosphoglycerol, n-C14:0) | 1-Acyl-sn-glycero-3-phosphoglycerol (n-C14:0) + H2O => Glycerophosphoglycerol + H+ + tetradecanoate (n-C14:0) | cytosol | 3.1.1.5 | WP_000487654.1 or IQC_RS0100590 | -
LPLIPAL1G141: Lysophospholipase L1 (2-acylglycerophosphoglycerol, n-C14:1) | 1-Acyl-sn-glycero-3-phosphoglycerol (n-C14:1) + H2O => Glycerophosphoglycerol + H+ + tetradecenoate (n-C14:1) | cytosol | 3.1.1.5 | IQC_RS0100590 or WP_000487654.1 | -
LPLIPAL1G160: Lysophospholipase L1 (2-acylglycerophosphoglycerol, n-C16:0) | 1-Acyl-sn-glycero-3-phosphoglycerol (n-C16:0) + H2O => Glycerophosphoglycerol + H+ + Hexadecanoate (n-C16:0) | cytosol | 3.1.1.5 | IQC_RS0100590 or WP_000487654.1 | -
LPLIPAL1G161: Lysophospholipase L1 (2-acylglycerophosphoglycerol, n-C16:1) | 1-Acyl-sn-glycero-3-phosphoglycerol (n-C16:1) + H2O => Glycerophosphoglycerol + H+ + Hexadecenoate (n-C16:1) | cytosol | 3.1.1.5 | IQC_RS0100590 or WP_000487654.1 | -
LPLIPAL1G180: Lysophospholipase L1 (2-acylglycerophosphoglycerol, n-C18:0) | 1-Acyl-sn-glycero-3-phosphoglycerol (n-C18:0) + H2O => Glycerophosphoglycerol + H+ + octadecanoate (n-C18:0) | cytosol | 3.1.1.5 | IQC_RS0100590 or WP_000487654.1 | -
LPLIPAL1G181: Lysophospholipase L1 (2-acylglycerophosphoglycerol, n-C18:1) | 1-Acyl-sn-glycero-3-phosphoglycerol (n-C18:1) + H2O => Glycerophosphoglycerol + H+ + octadecenoate (n-C18:1) | cytosol | 3.1.1.5 | WP_000487654.1 or IQC_RS0100590 | -
LPLIPAL2A120: Lysophospholipase L2 (2-acylglycerophosphotidate, n-C12:0) | 2-dodecanoyl-sn-glycerol 3-phosphate + H2O => laurate + Glycerol 3-phosphate + 2 H+ | cytosol | 3.1.1.5 | IQC_RS0100590 or WP_000487654.1 | -
LPLIPAL2A140: Lysophospholipase L2 (2-acylglycerophosphotidate, n-C14:0) | 2-tetradecanoyl-sn-glycerol 3-phosphate + H2O => Glycerol 3-phosphate + 2 H+ + tetradecanoate (n-C14:0) | cytosol | 3.1.1.5 | WP_000487654.1 or IQC_RS0100590 | -
LPLIPAL2A141: Lysophospholipase L2 (2-acylglycerophosphotidate, n-C14:1) | 2-tetradec-7-enoyl-sn-glycerol 3-phosphate + H2O => Glycerol 3-phosphate + 2 H+ + tetradecenoate (n-C14:1) | cytosol | 3.1.1.5 | IQC_RS0100590 or WP_000487654.1 | -
LPLIPAL2A160: Lysophospholipase L2 (2-acylglycerophosphotidate, n-C16:0) | 2-hexadecanoyl-sn-glycerol 3-phosphate + H2O => Glycerol 3-phosphate + 2 H+ + Hexadecanoate (n-C16:0) | cytosol | 3.1.1.5 | WP_000487654.1 or IQC_RS0100590 | -
LPLIPAL2A161: Lysophospholipase L2 (2-acylglycerophosphotidate, n-C16:1) | 2-hexadec-9-enoyl-sn-glycerol 3-phosphate + H2O => Glycerol 3-phosphate + 2 H+ + Hexadecenoate (n-C16:1) | cytosol | 3.1.1.5 | WP_000487654.1 or IQC_RS0100590 | -
LPLIPAL2A180: Lysophospholipase L2 (2-acylglycerophosphotidate, n-C18:0) | 2-octadecanoyl-sn-glycerol 3-phosphate + H2O => Glycerol 3-phosphate + 2 H+ + octadecanoate (n-C18:0) | cytosol | 3.1.1.5 | WP_000487654.1 or IQC_RS0100590 | -
LPLIPAL2A181: Lysophospholipase L2 (2-acylglycerophosphotidate, n-C18:1) | 2-octadec-11-enoyl-sn-glycerol 3-phosphate + H2O => Glycerol 3-phosphate + 2 H+ + octadecenoate (n-C18:1) | cytosol | 3.1.1.5 | IQC_RS0100590 or WP_000487654.1 | -
LPLIPAL2E120: Lysophospholipase L2 (2-acylglycerophosphoethanolamine, n-C12:0) | 2-Acyl-sn-glycero-3-phosphoethanolamine (n-C12:0) + H2O => laurate + sn-Glycero-3-phosphoethanolamine + H+ | cytosol | 3.1.1.5 | IQC_RS0100590 or WP_000487654.1 | -
LPLIPAL2E140: Lysophospholipase L2 (2-acylglycerophosphoethanolamine, n-C14:0) | 2-Acyl-sn-glycero-3-phosphoethanolamine (n-C14:0) + H2O => sn-Glycero-3-phosphoethanolamine + H+ + tetradecanoate (n-C14:0) | cytosol | 3.1.1.5 | WP_000487654.1 or IQC_RS0100590 | -
LPLIPAL2E141: Lysophospholipase L2 (2-acylglycerophosphoethanolamine, n-C14:1) | 2-Acyl-sn-glycero-3-phosphoethanolamine (n-C14:1) + H2O => sn-Glycero-3-phosphoethanolamine + H+ + tetradecenoate (n-C14:1) | cytosol | 3.1.1.5 | WP_000487654.1 or IQC_RS0100590 | -
LPLIPAL2E160: Lysophospholipase L2 (2-acylglycerophosphoethanolamine, n-C16:0) | 2-Acyl-sn-glycero-3-phosphoethanolamine (n-C16:0) + H2O => sn-Glycero-3-phosphoethanolamine + H+ + Hexadecanoate (n-C16:0) | cytosol | 3.1.1.5 | IQC_RS0100590 or WP_000487654.1 | -
LPLIPAL2E161: Lysophospholipase L2 (2-acylglycerophosphoethanolamine, n-C16:1) | 2-Acyl-sn-glycero-3-phosphoethanolamine (n-C16:1) + H2O => sn-Glycero-3-phosphoethanolamine + H+ + Hexadecenoate (n-C16:1) | cytosol | 3.1.1.5 | IQC_RS0100590 or WP_000487654.1 | -
LPLIPAL2E180: Lysophospholipase L2 (2-acylglycerophosphoethanolamine, n-C18:0) | 2-Acyl-sn-glycero-3-phosphoethanolamine (n-C18:0) + H2O => sn-Glycero-3-phosphoethanolamine + H+ + octadecanoate (n-C18:0) | cytosol | 3.1.1.5 | WP_000487654.1 or IQC_RS0100590 | -
LPLIPAL2E181: Lysophospholipase L2 (2-acylglycerophosphoethanolamine, n-C18:1) | 2-Acyl-sn-glycero-3-phosphoethanolamine (n-C18:1) + H2O => sn-Glycero-3-phosphoethanolamine + H+ + octadecenoate (n-C18:1) | cytosol | 3.1.1.5 | WP_000487654.1 or IQC_RS0100590 | -
LPLIPAL2G120: Lysophospholipase L2 (2-acylglycerophosphoglycerol, n-C12:0) | 2-Acyl-sn-glycero-3-phosphoglycerol (n-C12:0) + H2O => laurate + Glycerophosphoglycerol + H+ | cytosol | 3.1.1.5 | IQC_RS0100590 or WP_000487654.1 | -
LPLIPAL2G140: Lysophospholipase L2 (2-acylglycerophosphoglycerol, n-C14:0) | 2-Acyl-sn-glycero-3-phosphoglycerol (n-C14:0) + H2O => Glycerophosphoglycerol + H+ + tetradecanoate (n-C14:0) | cytosol | 3.1.1.5 | WP_000487654.1 or IQC_RS0100590 | -
LPLIPAL2G141: Lysophospholipase L2 (2-acylglycerophosphoglycerol, n-C14:1) | 2-Acyl-sn-glycero-3-phosphoglycerol (n-C14:1) + H2O => Glycerophosphoglycerol + H+ + tetradecenoate (n-C14:1) | cytosol | 3.1.1.5 | WP_000487654.1 or IQC_RS0100590 | -
LPLIPAL2G160: Lysophospholipase L2 (2-acylglycerophosphoglycerol, n-C16:0) | 2-Acyl-sn-glycero-3-phosphoglycerol (n-C16:0) + H2O => Glycerophosphoglycerol + H+ + Hexadecanoate (n-C16:0) | cytosol | 3.1.1.5 | IQC_RS0100590 or WP_000487654.1 | -
LPLIPAL2G161: Lysophospholipase L2 (2-acylglycerophosphoglycerol, n-C16:1) | 2-Acyl-sn-glycero-3-phosphoglycerol (n-C16:1) + H2O => Glycerophosphoglycerol + H+ + Hexadecenoate (n-C16:1) | cytosol | 3.1.1.5 | WP_000487654.1 or IQC_RS0100590 | -
LPLIPAL2G180: Lysophospholipase L2 (2-acylglycerophosphoglycerol, n-C18:0) | 2-Acyl-sn-glycero-3-phosphoglycerol (n-C18:0) + H2O => Glycerophosphoglycerol + H+ + octadecanoate (n-C18:0) | cytosol | 3.1.1.5 | IQC_RS0100590 or WP_000487654.1 | -
LPLIPAL2G181: Lysophospholipase L2 (2-acylglycerophosphoglycerol, n-C18:1) | 2-Acyl-sn-glycero-3-phosphoglycerol (n-C18:1) + H2O => Glycerophosphoglycerol + H+ + octadecenoate (n-C18:1) | cytosol | 3.1.1.5 | WP_000487654.1 or IQC_RS0100590 | -
SERPEAPH: Serine-phosphoethanolamine ethanolaminephosphohydrolase | H2O + Serine phosphoethanolamine <=> O-phosphonatoethanaminium(1-) + H+ + L-serine | cytosol | - | IQC_RS0101445 | -
PETHCT: Phosphoethanolamine Cytidyltransferase | CTP + O-phosphonatoethanaminium(1-) + H+ => CDP-ethanolamine(1-) + Diphosphate | cytosol | 2.7.7.14 | IQC_RS0113275 | -
AGLPET: Alkyl Acylglycerol Phosphoethanolamine Transferase | 1-alkyl 2-acylglycerol + CDP-ethanolamine(1-) + H+ => 1-alkyl 2-acylglycerol 3-phosphoethanolamine + CMP + H2O | cytosol | - | WP_000964131.1 or IQC_RS0102865 | -
r0480: S-Adenosyl-L-Methionine:Ethanolamine-Phosphate N-Methyltransferase | S-Adenosyl-L-methionine + O-phosphonatoethanaminium(1-) <=> N-methylethanolaminium phosphate(1-) + S-Adenosyl-L-homocysteine + H+ | cytosol | 2.1.1.103 | WP_000139040.1 | -
MEAPCT: CTP:N-methylethanolamine-phosphate cytidylyltransferase | N-methylethanolaminium phosphate(1-) + CTP + H+ <=> CDP-N-methylethanolamine + Diphosphate | cytosol | - | WP_000246138.1 or IQC_RS0123600 | -